1254.353 (emmamglass/ProbioticsAndWomensHealth): Galactose metabolism
Organism: Pediococcus acidilactici
16 reactions and 37 genes.
The model file names no subsystems; reactions are grouped by the subsystem or pathway that their identifiers have in BiGG, VMH, KEGG or MetaCyc, so a group may be only a fragment of its pathway.
Gene identifiers with a prefix, such as psty:BFS30_26945, appear to be sequence matches in KEGG and can belong to other species.

reaction | equation | compartment | EC | gene rule | PMID
Lactose galactohydrolase | beta-Lactose + H2O ⇌ beta D-Galactose + ALPHA-D-GLUCOSE | cytosol | 3.2.1.108 | psty:BFS30_26945 or grc:GI584_08315 or paci:A4V11_01505 or paci:A4V11_00545 or lrs:PX52LOC_03356 or paci:A4V11_00540 | -
Sucrose Alpha-Glucohydrolase | H2O + Sucrose ⇌ D-Fructose + ALPHA-D-GLUCOSE | cytosol | 3.2.1.10, 3.2.1.20, 3.2.1.26 | paci:A4V11_05660 | -
D-Galactose 6-phosphate ketol-isomerase | 6-Phospho-D-galactose ⇌ D-Tagatose 6-phosphate | cytosol | 5.3.1.26 | paci:A4V11_07395 or paci:A4V11_07400 | -
CTP:D-Tagatose 6-phosphate 1-phosphotransferase | CTP + D-Tagatose 6-phosphate ⇌ H+ + CDP + D-Tagatose 1,6-biphosphate | cytosol | 2.7.1.11 | paci:A4V11_02285 | -
D-Tagatose 1,6-Bisphosphate D-Glyceraldehyde-3-Phosphate-Lyase (Glycerone-Phosphate-Forming) | D-Tagatose 1,6-biphosphate ⇌ Glycerone-phosphate + Glyceraldehyde3-phosphate | cytosol | 4.1.2.40 | paci:A4V11_07405 | -
ITP:D-Tagatose 6-phosphate 1-phosphotransferase | ITP + D-Tagatose 6-phosphate ⇌ H+ + IDP + D-Tagatose 1,6-biphosphate | cytosol | 2.7.1.11 | paci:A4V11_02285 | -
UTP:D-Tagatose 6-phosphate 1-phosphotransferase | UTP + D-Tagatose 6-phosphate ⇌ UDP + H+ + D-Tagatose 1,6-biphosphate | cytosol | 2.7.1.11 | paci:A4V11_02285 | -
ATP:D-tagatose-6-phosphate 1-phosphotransferase | ATP + D-Tagatose 6-phosphate ⇌ ADP + H+ + D-Tagatose 1,6-biphosphate | cytosol | 2.7.1.11, 2.7.1.144, 2.7.1.56 | paci:A4V11_02285 | -
Protein-N(pai)-phosphohistidine:sugar N(pai)-phosphotransferase | beta-Lactose + Protein N-pros-phosphohistidine ⇌ Lactose-6-phosphate + Protein histidine | cytosol | 2.7.1.69 | lrh:LGG_00649 or csb:CLSA_c41100 or cac:CA_C2964 or ssif:AL483_06600 or schr:DWB92_03165 or lalw:BTM29_10595 or lrl:LC705_00312 or ssch:LH95_06740 or scv:A4G25_04595 or leq:BCB68_02660 or lrn:CMV25_10695 or sca:SCA_0668 | -
Protein-N(Pai)-Phosphohistidine:D-Galactosamine N(Pai)-Phosphotransferase | D-Chondrosamine + Protein N-pros-phosphohistidine ⇌ D-Galactosamine 6-phosphate + Protein histidine | cytosol | 2.7.1.69 | lro:LOCK900_0602 or lro:LOCK900_0601 or lro:LOCK900_0603 or ppe:PEPE_0171 or lro:LOCK900_0600 | -
Protein-N(pai)-phosphohistidine:sugar N(pai)-phosphotransferase | Dulcose + Protein N-pros-phosphohistidine ⇌ Galactitol 1-phosphate + Protein histidine | cytosol | 2.7.1.69 | laca:LAC1533_1953 or ljo:LJ_0125 | -
Protein-N(pai)-phosphohistidine:N-Acetyl-D-galactosamine N(pai)-phosphotransferase | N-Acetyl-beta-D-galactosamine + Protein N-pros-phosphohistidine ⇌ N-Acetyl-D-galactosamine 6-phosphate + Protein histidine | cytosol | 2.7.1.69 | lro:LOCK900_0603 | -
4-epimerase | UDP-glucose ⇌ UDP-galactose | cytosol | 5.1.3.2 | paci:A4V11_04780 or paci:A4V11_00555 or bgd:bgla_2g26160 | -
UDPglucose:alpha-D-galactose-1-phosphate uridylyltransferase | UDP-glucose + D-Galactose 1-phosphate ⇌ UDP-galactose + Glucose-1-phosphate | cytosol | 2.7.7.12 | paci:A4V11_00560 | -
UDP-D-galactopyranose furanomutase | UDP-galactose ⇌ UDP-D-galacto-1,4-furanose | cytosol | 5.4.99.9 | paci:A4V11_09705 | -
ATP:D-galactose 1-phosphotransferase | ATP + Galactose ⇌ D-Galactose 1-phosphate + ADP + H+ | cytosol | 2.7.1.6 | paci:A4V11_00550 or paci:A4V11_07340 | -

Genes: psty:BFS30_26945, grc:GI584_08315, paci:A4V11_01505, paci:A4V11_00545, lrs:PX52LOC_03356, paci:A4V11_00540, paci:A4V11_07395, paci:A4V11_07400, lrh:LGG_00649, csb:CLSA_c41100, cac:CA_C2964, ssif:AL483_06600, schr:DWB92_03165, lalw:BTM29_10595, lrl:LC705_00312, ssch:LH95_06740, scv:A4G25_04595, leq:BCB68_02660, lrn:CMV25_10695, sca:SCA_0668, lro:LOCK900_0602, lro:LOCK900_0601, lro:LOCK900_0603, ppe:PEPE_0171, lro:LOCK900_0600, laca:LAC1533_1953, ljo:LJ_0125, paci:A4V11_07405, paci:A4V11_05660, paci:A4V11_04780, paci:A4V11_00555, bgd:bgla_2g26160, paci:A4V11_02285, paci:A4V11_00550, paci:A4V11_07340, paci:A4V11_00560, paci:A4V11_09705